Lactobacillus sp. UBA5813 (Tjmoutinho/Lactobacillus): Glycine, serine and threonine metabolism
Organism: Lactobacillus sp. UBA5813
16 reactions and 15 genes.
The model file names no subsystems; reactions are grouped by the subsystem or pathway that their identifiers have in BiGG, VMH, KEGG or MetaCyc, so a group may be only a fragment of its pathway.

reaction | equation | compartment | EC | gene rule | PMID
ATP:L-aspartate 4-phosphotransferase | ATP + L-Aspartate <=> ADP + 4-Phospho-L-aspartate | cytosol | 2.7.2.4 | 1946729_._3_._peg_._1645 or 1946729_._3_._peg_._936 | -
L-Aspartate-4-semialdehyde:NADP+ oxidoreductase (phosphorylating) | NADPH + H+ + 4-Phospho-L-aspartate => NADP + Phosphate + L-Aspartate4-semialdehyde | cytosol | 1.2.1.11 | 1946729_._3_._peg_._928 or 1946729_._3_._peg_._928 | -
L-Homoserine:NAD+ oxidoreductase | NAD + L-Homoserine <=> NADH + H+ + L-Aspartate4-semialdehyde | cytosol | 1.1.1.3 | 1946729_._3_._peg_._1647 or 1946729_._3_._peg_._1647 | -
L-Homoserine:NADP+ oxidoreductase | NADP + L-Homoserine <=> NADPH + H+ + L-Aspartate4-semialdehyde | cytosol | 1.1.1.3 | 1946729_._3_._peg_._1647 or 1946729_._3_._peg_._1647 | -
ATP:(R)-glycerate 3-phosphotransferase | ATP + Glycerate <=> ADP + H+ + 3-Phosphoglycerate | cytosol | 2.7.1.31 | 1946729_._3_._peg_._1345 or 1946729_._3_._peg_._1346 | -
3-Phospho-D-glycerate:NAD+ 2-oxidoreductase | NAD + 3-Phosphoglycerate <=> NADH + H+ + 3-Phosphonooxypyruvate | cytosol | 1.1.1.95 | 1946729_._3_._peg_._1509 | -
D-Glycerate:NADP+ 2-oxidoreductase | NADP + Glycerate <=> NADPH + H+ + Hydroxypyruvate | cytosol | 1.1.1.79, 1.1.1.81 | 1946729_._3_._peg_._1510 or 1946729_._3_._peg_._1510 | -
D-Glycerate:NAD+ 2-oxidoreductase | NAD + Glycerate <=> NADH + H+ + Hydroxypyruvate | cytosol | 1.1.1.26, 1.1.1.29, 1.1.1.81 | 1946729_._3_._peg_._1510 or 1946729_._3_._peg_._1510 or 1946729_._3_._peg_._1510 | -
ATP:L-homoserine O-phosphotransferase | ATP + L-Homoserine <=> ADP + H+ + O-Phospho-L-homoserine | cytosol | 2.7.1.39 | 1946729_._3_._peg_._1648 | -
O-phospho-L-homoserine phosphate-lyase (adding water;L-threonine-forming) | H2O + O-Phospho-L-homoserine => Phosphate + L-Threonine | cytosol | 4.2.3.1, 4.2.99.2 | 1946729_._3_._peg_._1646 | -
rxn12191 | NADP + Choline <=> NADPH + H+ + Betaine aldehyde | cytosol | 1.1.1.-, 1.1.1.1 | 1946729_._3_._peg_._1159 or 1946729_._3_._peg_._274 | -
choline dehydrogenase | NAD + Choline <=> NADH + H+ + Betaine aldehyde | cytosol | 1.1.1.1 | 1946729_._3_._peg_._1159 or 1946729_._3_._peg_._274 | -
(R)-1-Aminopropan-2-ol:NAD+ oxidoreductase | NAD + 1-Aminopropan-2-ol => NADH + H+ + Aminoacetone | cytosol | 1.1.1.75 | - | -
Aminoacetone:oxygen oxidoreductase(deaminating)(flavin-containing) | H2O + O2 + Aminoacetone => NH3 + H2O2 + 2-Oxopropanal | cytosol | 1.4.3.21, 1.4.3.4 | - | -
5,10-Methylenetetrahydrofolate:glycine hydroxymethyltransferase | H2O + Glycine + 5-10-Methylenetetrahydrofolate <=> L-Serine + Tetrahydrofolate | cytosol | 2.1.2.1 | 1946729_._3_._peg_._1090 or 1946729_._3_._peg_._1091 | -
S-aminomethyldihydrolipoylprotein:(6S)-tetrahydrofolate aminomethyltransferase (ammonia-forming) | Tetrahydrofolate + S-Aminomethyldihydrolipoylprotein => NH3 + 5-10-Methylenetetrahydrofolate + Dihydrolipolprotein | cytosol | 2.1.2.10 | 1946729_._3_._peg_._809 | -